SRR9220227.asm1 (Gibbons-Lab/2021_microbiome_course_data): Carbohydrates and related molecules
Organism: an organism or community that the file does not name
17 reactions and 15 genes.
The model file names no subsystems; reactions are grouped by the subsystem or pathway that their identifiers have in BiGG, VMH, KEGG or MetaCyc, so a group may be only a fragment of its pathway.

1. Aldehyde dehydrogenase  propanal  NAD
   H2O + NAD+ + Propanal => 2 H+ + NADH + Propionate (n-C3:0)  (cytosol)
   Genes: k141_667_18
   MetaNetX MNXR95751

2. Aldehyde dehydrogenase  aminoacetaldehyde  NAD
   Aminoacetaldehyde C2H5NO + H2O + NAD+ => Glycine + 2 H+ + NADH  (cytosol)
   Genes: k141_667_18
   MetaNetX MNXR95752

3. Aldehyde dehydrogenase  pentanal  NAD, EC 1.2.1.19, 1.2.1.24, 1.2.1.3
   H2O + NAD+ + Pentanal => 2 H+ + NADH + Pentanoate  (cytosol)
   Genes: k141_667_18
   MetaNetX MNXR95757

4. Aldehyde dehydrogenase  hexanal  NAD, EC 1.2.1.3, 1.2.1.36, 1.2.1.48, 1.2.1.5
   H2O + Hexanal + NAD+ => 2 H+ + Hexanoate (n-C6:0) + NADH  (cytosol)
   Genes: k141_667_18
   MetaNetX MNXR95758

5. Beta glucosidase  cellobiose, EC 3.2.1.21, 3.2.1.74
   Cellobiose + H2O => 2 D-Glucose  (extracellular space)
   Genes: k141_688_7 or k141_81_3
   KEGG R00306, R06104; MetaNetX MNXR96241

6. Beta glucosidase  methyl alpha D glucoside, EC 3.2.1.21
   H2O + Alpha Methyl D glucoside => D-Glucose + Methanol  (extracellular space)
   Genes: k141_688_7
   MetaNetX MNXR142673

7. Beta glucosidase, EC 3.2.1.21
   H2O + Beta Methylglucoside => D-Glucose + Methanol  (extracellular space)
   Genes: k141_688_7
   MetaNetX MNXR96248

8. Galactarate dehydratase, EC 4.2.1.42
   D Galactarate => 5 Dehydro 4 deoxy D glucarate + H2O  (cytosol)
   Genes: k141_91_7
   Rhea 16005, 16006; KEGG R05608; MetaNetX MNXR99955

9. 5 dehydro 4 deoxyglucarate aldolase, EC 4.1.2.20
   5 Dehydro 4 deoxy D glucarate => 2 Hydroxy 3 oxopropanoate + Pyruvate  (cytosol)
   Rhea 27726, 27727; KEGG R02754; MetaNetX MNXR100219

10. 2 hydroxy 3 oxopropionate reductase  NAD, EC 1.1.1.60
   (R)-Glycerate + NAD+ <=> 2 Hydroxy 3 oxopropanoate + H+ + NADH  (cytosol)
   Genes: k141_91_4
   Rhea 18845, 18846; KEGG R01745; MetaNetX MNXR100682

11. Glucarate dehydratase, EC 4.2.1.40
   D-Glucarate => 5 Dehydro 4 deoxy D glucarate + H2O  (cytosol)
   Genes: k141_244_35
   Rhea 14573, 14574; KEGG R02752; MetaNetX MNXR100220

12. Glyoxalate carboligase, EC 4.1.1.47
   2 Glyoxylate + H+ => 2 Hydroxy 3 oxopropanoate + CO2  (cytosol)
   Genes: k141_570_8
   Rhea 10136, 10137; KEGG R00013; MetaNetX MNXR100303

13. Inositol catabolic reactions  lumped
   2-Inosose + ATP => ADP + Dihydroxyacetone phosphate + 2 H+ + Malonate semialdehyde  (cytosol)
   Genes: k141_53_112 and k141_91_18
   MetaNetX MNXR100843

14. Methyl cis aconitase
   2-Methylcitrate <=> Methylisocitrate  (cytosol)
   Genes: k141_501_33
   MetaNetX MNXR95385

15. B phosphoglucomutase, EC 5.4.2.6
   Beta D glucose 6 phosphate <=> Beta D Glucose 1 phosphate  (cytosol)
   Genes: k141_40_41 or k141_42_138
   Rhea 20113, 20114; KEGG R02728; MetaNetX MNXR102549

16. Salicin 6 phosphate glucohydrolase, EC 3.2.1.86
   H2O + Salicin 6-phosphate => 2 Hydroxymethyl phenol + D-Glucose 6-phosphate  (cytosol)
   Genes: k141_249_30 or k141_701_43 or k141_81_3 or (k141_249_30 and k141_81_3)
   MetaNetX MNXR95104

17. Tartrate decarboxylase, EC 4.1.1.73
   H+ + L-tartrate => CO2 + (R)-Glycerate  (cytosol)
   Genes: k141_249_96
   Rhea 13317, 13318; KEGG R01751; MetaNetX MNXR104719

Genes: k141_667_18, k141_688_7, k141_81_3, k141_91_7, k141_244_35, k141_570_8, k141_91_4, k141_53_112, k141_91_18, k141_501_33, k141_40_41, k141_42_138, k141_249_30, k141_701_43, k141_249_96